One subsystem of Path2Models BMID000000142274, a genome-scale metabolic model of Chlamydia trachomatis G/SotonG1: 1 reaction and 4 genes.
The model assigns no subsystems; reactions are grouped by the KEGG pathway of their KEGG reaction, so a group may be only a fragment of its pathway. Arrows are two-way because the pipeline did not curate directions.

1. Acetyl-CoA:carbon-dioxide ligase (ADP-forming), EC 6.4.1.2
   H(+) + malonyl-CoA(5-) + ADP + phosphate ⇌ acetyl-CoA(4-) + ATP + bicarbonate  (intracellular)
   Genes: SOTONG1_00124 or SOTONG1_00125 or SOTONG1_00274 or SOTONG1_00302

Genes: SOTONG1_00124, SOTONG1_00125, SOTONG1_00274, SOTONG1_00302

Subsystem: Tetracycline biosynthesis